Coenzymes and prosthetic groups in Bacillus atrophaeus SRCM101359
Subsystem of EMBL GEMs Bacillus atrophaeus SRCM101359, a genome-scale metabolic model of Bacillus atrophaeus SRCM101359. It holds 5 reactions and 6 genes.
The model file names no subsystems; reactions are grouped by the subsystem or pathway that their identifiers have in BiGG, VMH, KEGG or MetaCyc, so a group may be only a fragment of its pathway.

1. 4 amino 5 hydroxymethyl 2 methylpyrimidine synthetase (AHMMPS_1)
   5-amino-1-(5-phospho-D-ribosyl)imidazole + H2O → 4-Amino-5-hydroxymethyl-2-methylpyrimidine + Glycolaldehyde + 0.5 O2 + Phosphate  (cytosol)
   Genes: WP_088116785.1

2. Biotin synthase (BTS_1), EC 2.8.1.6
   Dethiobiotin + 2 Sulfur → Biotin + H+ + Hydrogen sulfide  (cytosol)
   Genes: bioB [WP_063637148_1]

3. Uroporphyrinogen methyltransferase (UPP3MT_2), EC 2.1.1.107
   2 S-Adenosyl-L-methionine + Uroporphyrinogen III → 2 S-Adenosyl-L-homocysteine + 2 H+ + Dihydrosirohydrochlorin  (cytosol)
   Genes: WP_003329008.1 or WP_088116464.1

4. Sirohydrochlorin dehydrogenase  NAD (SHCHD2_1), EC 1.3.1.76
   NAD+ + Dihydrosirohydrochlorin → H+ + NADH + Sirohydrochlorin  (cytosol)
   Genes: WP_088117135.1

5. Sirohydrochlorin ferrochetalase (SHCHF_2), EC 4.99.1.4
   Fe2+ + Sirohydrochlorin → 2 H+ + Siroheme  (cytosol)
   Genes: WP_088117134.1

Genes: WP_088116785.1, bioB, WP_088117135.1, WP_088117134.1, WP_003329008.1, WP_088116464.1